A KEGG organism pathway
Organism: Corynebacterium ulcerans 05146 (Prokaryotes > Bacteria > Actinomycetota > Corynebacterium)
The steps and any description are KEGG's general ones. This genome's genes are matched to them by orthology.
Only part of this genome's gene assignments is listed here.

## Reaction sequence 1
1) Pyruvate => (S)-2-Acetolactate. (S)-2-Acetolactate + CO2 <=> 2 Pyruvate (R00226, EC 2.2.1.6). Catalysed by acetolactate synthase I/II/III large subunit: ilvB (Cul05146_1007); acetolactate synthase I/III small subunit: ilvN (Cul05146_1008).
2) (S)-2-Acetolactate <=> 3-Hydroxy-3-methyl-2-oxobutanoic acid (R05071, EC 1.1.1.86). Catalysed by ketol-acid reductoisomerase: ilvC (Cul05146_1009).
3) 3-Hydroxy-3-methyl-2-oxobutanoic acid => (R)-2,3-Dihydroxy-3-methylbutanoate. (R)-2,3-Dihydroxy-3-methylbutanoate + NADP+ <=> 3-Hydroxy-3-methyl-2-oxobutanoic acid + NADPH + H+ (R04440, EC 1.1.1.86). Catalysed by ketol-acid reductoisomerase: ilvC.
Alternative to steps 2-3: (S)-2-Acetolactate => (R)-2,3-Dihydroxy-3-methylbutanoate. (R)-2,3-Dihydroxy-3-methylbutanoate + NADP+ <=> (S)-2-Acetolactate + NADPH + H+ (R04439, EC 1.1.1.86). Catalysed by ketol-acid reductoisomerase: ilvC.
4) (R)-2,3-Dihydroxy-3-methylbutanoate => 3-Methyl-2-oxobutanoic acid. (R)-2,3-Dihydroxy-3-methylbutanoate <=> 3-Methyl-2-oxobutanoic acid + H2O (R04441, EC 4.2.1.9). Catalysed by dihydroxy-acid dehydratase: ilvD (Cul05146_1004).
5) 3-Methyl-2-oxobutanoic acid <=> L-Valine. L-Valine + 2-Oxoglutarate <=> 3-Methyl-2-oxobutanoic acid + L-Glutamate (R01214, EC 2.6.1.42). Catalysed by branched-chain amino acid aminotransferase: ilvE (Cul05146_1593).
6) New starting compound: 2-Oxobutanoate => (S)-2-Aceto-2-hydroxybutanoate. Pyruvate + 2-Oxobutanoate <=> (S)-2-Aceto-2-hydroxybutanoate + CO2 (R08648, EC 2.2.1.6). Catalysed by acetolactate synthase I/II/III large subunit: ilvB; acetolactate synthase I/III small subunit: ilvN.
7) (S)-2-Aceto-2-hydroxybutanoate <=> (R)-3-Hydroxy-3-methyl-2-oxopentanoate (R05069, EC 1.1.1.86). Catalysed by ketol-acid reductoisomerase: ilvC.
8) (R)-3-Hydroxy-3-methyl-2-oxopentanoate => (R)-2,3-Dihydroxy-3-methylpentanoate. (R)-2,3-Dihydroxy-3-methylpentanoate + NADP+ <=> (R)-3-Hydroxy-3-methyl-2-oxopentanoate + NADPH + H+ (R05068, EC 1.1.1.86). Catalysed by ketol-acid reductoisomerase: ilvC.
9) (R)-2,3-Dihydroxy-3-methylpentanoate => (S)-3-Methyl-2-oxopentanoic acid. (R)-2,3-Dihydroxy-3-methylpentanoate <=> (S)-3-Methyl-2-oxopentanoic acid + H2O (R05070, EC 4.2.1.9). Catalysed by dihydroxy-acid dehydratase: ilvD.
10) (S)-3-Methyl-2-oxopentanoic acid <=> L-Isoleucine. L-Isoleucine + 2-Oxoglutarate <=> (S)-3-Methyl-2-oxopentanoic acid + L-Glutamate (R02199, EC 2.6.1.42). Catalysed by branched-chain amino acid aminotransferase: ilvE.

## Reaction sequence 2
1) Oxaloacetate + Acetyl-CoA => Citrate. Citrate + CoA <=> Acetyl-CoA + H2O + Oxaloacetate (R00351, EC 2.3.3.1). Catalysed by citrate synthase: gltA (Cul05146_0700).
2) Citrate => Isocitrate. Citrate <=> cis-Aconitate + H2O (R01325, EC 4.2.1.3). Catalysed by aconitate hydratase: acn (Cul05146_1216). Then: Isocitrate <=> cis-Aconitate + H2O (R01900, EC 4.2.1.3). Catalysed by aconitate hydratase: acn. Alternatively: Citrate <=> Isocitrate (R01324, EC 4.2.1.3). Catalysed by aconitate hydratase: acn.
3) Isocitrate => 2-Oxoglutarate. Isocitrate + NADP+ <=> Oxalosuccinate + NADPH + H+ (R01899, EC 1.1.1.42). Catalysed by isocitrate dehydrogenase: icd (Cul05146_0542). Then: Oxalosuccinate <=> 2-Oxoglutarate + CO2 (R00268, EC 1.1.1.42). Catalysed by isocitrate dehydrogenase: icd. Alternatively: Isocitrate + NADP+ <=> 2-Oxoglutarate + CO2 + NADPH + H+ (R00267, EC 1.1.1.42). Catalysed by isocitrate dehydrogenase: icd.

## Reaction sequence 3
1) L-Glutamate => N-Acetyl-L-glutamate. Acetyl-CoA + L-Glutamate <=> CoA + N-Acetyl-L-glutamate (R00259, EC 2.3.1.1). Catalysed by glutamate N-acetyltransferase / amino-acid N-acetyltransferase: argJ (Cul05146_1079); N-acetylglutamate synthase: Cul05146_2013.
2) N-Acetyl-L-glutamate => N-Acetyl-L-glutamate 5-phosphate. ATP + N-Acetyl-L-glutamate <=> ADP + N-Acetyl-L-glutamate 5-phosphate (R02649, EC 2.7.2.8). Catalysed by acetylglutamate kinase: argB (Cul05146_1080).
3) N-Acetyl-L-glutamate 5-phosphate => N-Acetyl-L-glutamate 5-semialdehyde. N-Acetyl-L-glutamate 5-semialdehyde + Orthophosphate + NADP+ <=> N-Acetyl-L-glutamate 5-phosphate + NADPH + H+ (R03443, EC 1.2.1.38). Catalysed by N-acetyl-gamma-glutamyl-phosphate reductase: argC (Cul05146_1078).
4) N-Acetyl-L-glutamate 5-semialdehyde => N-Acetylornithine. N-Acetylornithine + 2-Oxoglutarate <=> N-Acetyl-L-glutamate 5-semialdehyde + L-Glutamate (R02283, EC 2.6.1.11). Catalysed by acetylornithine/N-succinyldiaminopimelate aminotransferase: argD (Cul05146_1081).
5) N-Acetylornithine => L-Ornithine. N-Acetylornithine + L-Glutamate <=> L-Ornithine + N-Acetyl-L-glutamate (R02282, EC 2.3.1.35). Catalysed by glutamate N-acetyltransferase / amino-acid N-acetyltransferase: argJ.

## Reaction sequence 4
1) 3-Methyl-2-oxobutanoic acid + Acetyl-CoA => alpha-Isopropylmalate. alpha-Isopropylmalate + CoA <=> Acetyl-CoA + 3-Methyl-2-oxobutanoic acid + H2O (R01213, EC 2.3.3.13). Catalysed by 2-isopropylmalate synthase: leuA (Cul05146_0230).
2) alpha-Isopropylmalate => (2R,3S)-3-Isopropylmalate. alpha-Isopropylmalate <=> 2-Isopropylmaleate + H2O (R03968, EC 4.2.1.33). Catalysed by 3-isopropylmalate/(R)-2-methylmalate dehydratase large subunit: leuC (Cul05146_1038); 3-isopropylmalate/(R)-2-methylmalate dehydratase small subunit: leuD (Cul05146_1039). Then: (2R,3S)-3-Isopropylmalate <=> 2-Isopropylmaleate + H2O (R04001, EC 4.2.1.33). Catalysed by 3-isopropylmalate/(R)-2-methylmalate dehydratase large subunit: leuC; 3-isopropylmalate/(R)-2-methylmalate dehydratase small subunit: leuD.
3) (2R,3S)-3-Isopropylmalate => 4-Methyl-2-oxopentanoate. (2R,3S)-3-Isopropylmalate + NAD+ <=> (2S)-2-Isopropyl-3-oxosuccinate + NADH + H+ (R04426, EC 1.1.1.85). Catalysed by 3-isopropylmalate dehydrogenase: leuB (Cul05146_1015). Then: 4-Methyl-2-oxopentanoate + CO2 <=> (2S)-2-Isopropyl-3-oxosuccinate (R01652). Non-enzymatic.

## Reaction sequence 5 (genes listed for only part of it)
1) Pyruvate => (R)-2-Methylmalate. Reaction R07399.
2) (R)-2-Methylmalate => 2-Methylmaleate. (R)-2-Methylmalate <=> 2-Methylmaleate + H2O (R03896, EC 4.2.1.35). Catalysed by 3-isopropylmalate/(R)-2-methylmalate dehydratase large subunit: leuC; 3-isopropylmalate/(R)-2-methylmalate dehydratase small subunit: leuD.
3) 2-Methylmaleate => D-erythro-3-Methylmalate. 2-Methylmaleate + H2O <=> D-erythro-3-Methylmalate (R03898, EC 4.2.1.35). Catalysed by 3-isopropylmalate/(R)-2-methylmalate dehydratase large subunit: leuC; 3-isopropylmalate/(R)-2-methylmalate dehydratase small subunit: leuD.
4) D-erythro-3-Methylmalate => 2-Oxobutanoate. 2-Oxobutanoate + CO2 + NADH + H+ <=> D-erythro-3-Methylmalate + NAD+ (R00994, EC 1.1.1.85). Catalysed by 3-isopropylmalate dehydrogenase: leuB.

## Further reactions
L-Aspartate => 4-Phospho-L-aspartate. ATP + L-Aspartate <=> ADP + 4-Phospho-L-aspartate (R00480, EC 2.7.2.4). Catalysed by aspartate kinase: lysC (Cul05146_0243).
4-Phospho-L-aspartate => L-Aspartate 4-semialdehyde. L-Aspartate 4-semialdehyde + Orthophosphate + NADP+ <=> 4-Phospho-L-aspartate + NADPH + H+ (R02291, EC 1.2.1.11). Catalysed by aspartate-semialdehyde dehydrogenase: asd (Cul05146_0245).
2-Oxoglutarate <=> L-Glutamate. L-Alanine + 2-Oxoglutarate <=> Pyruvate + L-Glutamate (R00258, EC 2.6.1.2). Catalysed by alanine-synthesizing transaminase: aspC (Cul05146_2122).
2-Oxoglutarate => Succinyl-CoA. 2-Oxoglutarate + CoA + NAD+ <=> Succinyl-CoA + CO2 + NADH + H+ (R08549, EC 1.2.1.105). Catalysed by dihydrolipoyl dehydrogenase: lpd (Cul05146_0306); multifunctional 2-oxoglutarate metabolism enzyme: odhA (Cul05146_0907).
2-Oxoadipate => Glutaryl-CoA. 2-Oxoadipate + CoA + NAD+ <=> Glutaryl-CoA + CO2 + NADH + H+ (R01933, EC 1.2.1.-). Catalysed by dihydrolipoyl dehydrogenase: lpd.
Pyruvate => Acetyl-CoA. Pyruvate + CoA + NAD+ <=> Acetyl-CoA + CO2 + NADH + H+ (R00209, EC 1.2.1.104). Catalysed by pyruvate dehydrogenase E1 component: aceE (Cul05146_1642); dihydrolipoyl dehydrogenase: lpd; pyruvate dehydrogenase E2 component (dihydrolipoyllysine-residue acetyltransferase): aceF (Cul05146_1596).
(S)-2-Acetolactate => (R)-Acetoin. (S)-2-Acetolactate <=> (R)-Acetoin + CO2 (R02948, EC 4.1.1.5). Catalysed by acetolactate decarboxylase: alsD (Cul05146_0896).
3-Methyl-2-oxobutanoic acid => 2-Methylpropanoyl-CoA. 3-Methyl-2-oxobutanoic acid + CoA + NAD+ <=> 2-Methylpropanoyl-CoA + CO2 + NADH + H+ (R01210, EC 1.2.1.25). Catalysed by dihydrolipoyl dehydrogenase: lpd.
2-Oxobutanoate <=> (S)-2-Aminobutanoate. (S)-2-Aminobutanoate + 2-Oxoglutarate <=> 2-Oxobutanoate + L-Glutamate (R10991, EC 2.6.1.42). Catalysed by branched-chain amino acid aminotransferase: ilvE.
(S)-3-Methyl-2-oxopentanoic acid => (S)-2-Methylbutanoyl-CoA. (S)-3-Methyl-2-oxopentanoic acid + CoA + NAD+ <=> (S)-2-Methylbutanoyl-CoA + CO2 + NADH + H+ (R03171, EC 1.2.1.25). Catalysed by dihydrolipoyl dehydrogenase: lpd.
alpha-Isopropylmalate => (2R,3S)-3-Isopropylmalate. (2R,3S)-3-Isopropylmalate <=> alpha-Isopropylmalate (R10170, EC 4.2.1.33). Catalysed by 3-isopropylmalate/(R)-2-methylmalate dehydratase large subunit: leuC; 3-isopropylmalate/(R)-2-methylmalate dehydratase small subunit: leuD.
(2R,3S)-3-Isopropylmalate => 4-Methyl-2-oxopentanoate. (2R,3S)-3-Isopropylmalate + NAD+ <=> 4-Methyl-2-oxopentanoate + CO2 + NADH + H+ (R10052, EC 1.1.1.85). Catalysed by 3-isopropylmalate dehydrogenase: leuB.
4-Methyl-2-oxopentanoate <=> L-Leucine. L-Leucine + 2-Oxoglutarate <=> 4-Methyl-2-oxopentanoate + L-Glutamate (R01090, EC 2.6.1.42). Catalysed by branched-chain amino acid aminotransferase: ilvE.
4-Methyl-2-oxopentanoate => 3-Methylbutanoyl-CoA. 4-Methyl-2-oxopentanoate + CoA + NAD+ <=> 3-Methylbutanoyl-CoA + CO2 + NADH + H+ (R01651, EC 1.2.1.25). Catalysed by dihydrolipoyl dehydrogenase: lpd.
2-(2'-Methylthio)ethylmalic acid <=> 3-(2'-Methylthio)ethylmalic acid (R08620, EC 4.2.1.170). Catalysed by 3-isopropylmalate/(R)-2-methylmalate dehydratase large subunit: leuC.
Links 2-Oxo-5-methylthiopentanoic acid and Homomethionine. 2-Oxo-5-methylthiopentanoic acid + L-Amino acid <=> Homomethionine + 2-Oxo acid (R08622, EC 2.6.1.-). Catalysed by branched-chain amino acid aminotransferase: ilvE.
2-(3'-Methylthio)propylmalic acid <=> 3-(3'-Methylthio)propylmalic acid (R08624, EC 4.2.1.170). Catalysed by 3-isopropylmalate/(R)-2-methylmalate dehydratase large subunit: leuC.
Links 2-Oxo-6-methylthiohexanoic acid and Dihomomethionine. 2-Oxo-6-methylthiohexanoic acid + L-Amino acid <=> Dihomomethionine + 2-Oxo acid (R08626, EC 2.6.1.-). Catalysed by branched-chain amino acid aminotransferase: ilvE.
2-(4'-Methylthio)butylmalic acid <=> 3-(4'-Methylthio)butylmalic acid (R08628, EC 4.2.1.170). Catalysed by 3-isopropylmalate/(R)-2-methylmalate dehydratase large subunit: leuC.
2-(5'-Methylthio)pentylmalic acid <=> 3-(5'-Methylthio)pentylmalic acid (R08634, EC 4.2.1.170). Catalysed by 3-isopropylmalate/(R)-2-methylmalate dehydratase large subunit: leuC.
2-(6'-Methylthio)hexylmalic acid <=> 3-(6'-Methylthio)hexylmalic acid (R08641, EC 4.2.1.170). Catalysed by 3-isopropylmalate/(R)-2-methylmalate dehydratase large subunit: leuC.
2-(7'-Methylthio)heptylmalic acid <=> 3-(7'-Methylthio)heptylmalic acid (R08645, EC 4.2.1.170). Catalysed by 3-isopropylmalate/(R)-2-methylmalate dehydratase large subunit: leuC.

This pathway is 2-Oxocarboxylic acid metabolism - Corynebacterium ulcerans 05146.
KEGG pathway cuz01210
Class: Pathway map

2-Oxocarboxylic acids, also called 2-oxo acids and alpha-keto acids, are the most elementary set of metabolites that includes pyruvate (2-oxopropanoate), 2-oxobutanoate, oxaloacetate (2-oxosuccinate) and 2-oxoglutarate. This diagram illustrates the architecture of chain extension and modification reaction modules for 2-oxocarboxylic acids. The chain extension module RM001 is a tricarboxylic pathway where acetyl-CoA derived carbon is used to extend the chain length by one. The chain modification modules RM002 (including RM032) and RM033, together with a reductive amination step (RC00006 or RC00036), generate basic and branched-chain amino acids, respectively. The modification module RM030 is used in the biosynthesis of glucosinolates, a class of plant secondary metabolites, for conversion to oxime followed by addition of thio-glucose moiety. Furthermore, the chain extension from 2-oxoadipate to 2-oxosuberate is followed by coenzyme B biosynthesis in methonogenic archaea.

## Modules complete in this genome
Valine/isoleucine biosynthesis, pyruvate => valine / 2-oxobutanoate => isoleucine (M00019)
Ornithine biosynthesis, glutamate => ornithine (M00028)
Citrate cycle, first carbon oxidation, oxaloacetate => 2-oxoglutarate (M00010)
Citrate cycle, second carbon oxidation, 2-oxoglutarate => oxaloacetate (M00011)
Leucine biosynthesis, 2-oxoisovalerate => 2-oxoisocaproate (M00432)
Pyruvate oxidation, pyruvate => acetyl-CoA (M00307)

## Related pathways
Citrate cycle (TCA cycle); Arginine biosynthesis; Alanine, aspartate and glutamate metabolism; Glycine, serine and threonine metabolism; Cysteine and methionine metabolism; Valine, leucine and isoleucine biosynthesis; Lysine biosynthesis; Lysine degradation; Pyruvate metabolism; Propanoate metabolism; Methane metabolism
